820.0 (lanl/friendlyNets): Folate biosynthesis
Organism: Bacteroides uniformis
14 reactions and 15 genes.
The model file names no subsystems; reactions are grouped by the subsystem or pathway that their identifiers have in BiGG, VMH, KEGG or MetaCyc, so a group may be only a fragment of its pathway.

1. chorismate:L-glutamine aminotransferase (rxn01257_c0), EC 2.6.1.85
   L-Glutamine + Chorismate <=> L-Glutamate + ADC  (cytosol)
   Genes: WP_178291952.1 or WP_005835124.1

2. 7,8-dihydropteroate:L-glutamate ligase (ADP-forming) (rxn01603_c0), EC 6.3.2.12, 6.3.2.17
   ATP + L-Glutamate + Dihydropteroate => ADP + Phosphate + H+ + Dihydrofolate  (cytosol)
   Genes: WP_035448828.1 and WP_035448828.1

3. Tetrahydrofolate:L-glutamate gamma-ligase (ADP-forming) (rxn00689_c0), EC 6.3.2.17
   ATP + L-Glutamate + Tetrahydrofolate => THF-L-glutamate + ADP + Phosphate + H+  (cytosol)
   Genes: WP_035448828.1

4. 4-amino-4-deoxychorismate pyruvate-lyase (rxn03841_c0), EC 4.1.3.38
   ADC => Pyruvate + H+ + ABEE  (cytosol)
   Genes: WP_264379210.1

5. 2-amino-4-hydroxy-6-hydroxymethyl-7,8-dihydropteridine-diphosphate:4-aminobenzoate 2-amino-4-hydroxydihydropteridine-6-methenyltransferase (rxn02201_c0), EC 2.5.1.15
   ABEE + 2-Amino-4-hydroxy-6-hydroxymethyl-7-8-dihydropteridinediphosphate => PPi + H+ + Dihydropteroate  (cytosol)
   Genes: WP_005834006.1 or WP_120172623.1 or WP_005834717.1

6. 2-amino-4-hydroxy-6-hydroxymethyl-7,8-dihydropteridine:4-aminobenzoate 2-amino-4-hydroxydihydropteridine-6-methenyltransferase (rxn02200_c0), EC 2.5.1.15
   ABEE + 6-hydroxymethyl dihydropterin <=> H2O + Dihydropteroate  (cytosol)
   Genes: WP_005834006.1 or WP_120172623.1 or WP_005834717.1

7. GTP 8,9-hydrolase (rxn00302_c0), EC 3.5.4.16
   H2O + GTP => Formamidopyrimidine nucleoside triphosphate  (cytosol)
   Genes: folE [WP_005829983.1]

8. formamidopyrimidine nucleoside triphosphate amidohydrolase (rxn03419_c0), EC 3.5.4.16
   Formamidopyrimidine nucleoside triphosphate + H2O <=> 2,5-Diaminopyrimidine nucleoside triphosphate + Formate + H+  (cytosol)
   Genes: folE [WP_005829983.1]

9. 2,5-Diaminopyrimidine nucleoside triphosphate mutase (rxn03421_c0), EC 3.5.4.16
   2,5-Diaminopyrimidine nucleoside triphosphate <=> 2,5-Diamino-6-(5'-triphosphoryl-3',4'-trihydroxy-2'-oxopentyl)- amino-4-oxopyrimidine  (cytosol)
   Genes: folE [WP_005829983.1]

10. 2-Amino-4-hydroxy-6-(erythro-1,2,3-trihydroxypropyl) dihydropteridine triphosphate hydrolase (rxn03174_c0), EC 3.5.4.16
   2,5-Diamino-6-(5'-triphosphoryl-3',4'-trihydroxy-2'-oxopentyl)- amino-4-oxopyrimidine => 7,8-Dihydroneopterin 3'-triphosphate + H2O  (cytosol)
   Genes: WP_118930746.1 or folE [WP_005829983.1]

11. 2-Amino-4-hydroxy-6-(erythro-1,2,3-trihydroxypropyl) dihydropteridine triphosphate phosphohydrolase (alkaline optimum) (rxn03167_c0), EC 3.1.3.1
   3 H2O + 7,8-Dihydroneopterin 3'-triphosphate => 3 Phosphate + 3 H+ + Dihydroneopterin  (cytosol)
   Genes: WP_264379022.1 or WP_055288314.1 or WP_118274658.1 or WP_264379063.1

12. 2-amino-4-hydroxy-6-(D-erythro-1,2,3-trihydroxypropyl)-7,8-dihydropteridine glycolaldehyde-lyase (rxn02504_c0), EC 4.1.2.25
   Dihydroneopterin <=> Glycolaldehyde + 6-hydroxymethyl dihydropterin  (cytosol)
   Genes: folB [WP_005830212.1]

13. ATP:2-amino-4-hydroxy-6-hydroxymethyl-7,8-dihydropteridine 6'-pyrophosphotransferase (rxn02503_c0), EC 2.7.6.3
   ATP + 6-hydroxymethyl dihydropterin => AMP + H+ + 2-Amino-4-hydroxy-6-hydroxymethyl-7-8-dihydropteridinediphosphate  (cytosol)
   Genes: WP_005834006.1 or WP_120172623.1

14. 7-aminomethyl-7-carbaguanine:NADP+ oxidoreductase (rxn07436_c0), EC 1.7.1.13
   Base Q + 2 NADP <=> 7-Cyano-7-deazaguanine + 2 NADPH + 3 H+  (cytosol)
   Genes: WP_008664917.1